Lactobacillus salivarius cp400 (Tjmoutinho/Lactobacillus): Porphyrin and chlorophyll metabolism
Organism: Ligilactobacillus salivarius cp400
16 reactions and 2 genes.
The model file names no subsystems; reactions are grouped by the subsystem or pathway that their identifiers have in BiGG, VMH, KEGG or MetaCyc, so a group may be only a fragment of its pathway.

1. cobyrinate:L-glutamine amido-ligase (ADP-forming), EC 6.3.5.11
   2 H2O + 2 ATP + 2 L-Glutamine + Cobyrinate <-> 2 ADP + 2 Phosphate + 2 L-Glutamate + 2 H+ + Cob(II)yrinate diamide  (cytosol)
   Genes: 1273133_._3_._peg_._911

2. L-Glutamate:tRNA(Glu) ligase (AMP-forming), EC 6.1.1.17, 6.1.1.24
   ATP + L-Glutamate + tRNA-Glu -> PPi + AMP + H+ + L-Glutamyl-tRNA-Glu  (cytosol)
   Genes: 1273133_._3_._peg_._1511

3. Nicotinate-nucleotide:dimethylbenzimidazole phospho-D-ribosyltransferase, EC 2.4.2.21
   Nicotinate ribonucleotide + Dimethylbenzimidazole -> H+ + Niacin + alpha-Ribazole 5'-phosphate  (cytosol)

4. alpha-ribazole 5-phosphate phosphatase, EC 3.1.3.73
   H2O + alpha-Ribazole 5'-phosphate -> Phosphate + alpha-Ribazole  (cytosol)

5. Adenosylcobalamin 5'-phosphate synthase, EC 2.7.8.26
   alpha-Ribazole + Adenosylcobinamide-GDP -> H+ + GMP + Calomide  (cytosol)

6. protoheme ferro-lyase (protoporphyrin-forming), EC 4.99.1.1
   Heme + 2 H+ -> Protoporphyrin + Fe2+  (cytosol)

7. Protoporphyrinogen-IX:oxygen oxidoreductase, EC 1.3.3.4
   6 H2O + 2 Protoporphyrin -> 3 O2 + 2 ProtoporphyrinogenIX  (cytosol)

8. Coproporphyrinogen:oxygen oxidoreductase(decarboxylating), EC 1.3.3.3
   2 H2O + 2 CO2 + ProtoporphyrinogenIX -> O2 + 2 H+ + CoproporphyrinogenIII  (cytosol)

9. Uroporphyrinogen-III carboxy-lyase, EC 4.1.1.37
   4 CO2 + CoproporphyrinogenIII -> 4 H+ + UroporphyrinogenIII  (cytosol)

10. S-Adenosyl-L-methionine:uroporphyrin-III C-methyltransferase, EC 2.1.1.107
   2 S-Adenosyl-L-methionine + UroporphyrinogenIII -> 2 S-Adenosyl-homocysteine + H+ + Precorrin 2  (cytosol)

11. S-Adenosyl-L-methionine:uroporphyrin-III C-methyltransferase, EC 1.3.1.76
   NAD + Precorrin 2 -> NADH + 2 H+ + Sirohydrochlorin  (cytosol)

12. S-Adenosyl-L-methionine:uroporphyrin-III C-methyltransferase, EC 4.99.1.4
   Sirohydrochlorin + Fe2+ -> 2 H+ + Siroheme  (cytosol)

13. ATP:cobinamide Cobeta-adenosyltransferase, EC 2.5.1.17
   ATP + H+ + Cobinamide -> Triphosphate + Adenosyl cobinamide  (cytosol)

14. rxn04413, EC 2.7.1.156
   GTP + Adenosyl cobinamide -> GDP + H+ + Adenosyl cobinamide phosphate  (cytosol)

15. Adenosyl cobinamide phosphate guanyltransferase, EC 2.7.7.62
   GTP + Adenosyl cobinamide phosphate -> PPi + H+ + Adenosylcobinamide-GDP  (cytosol)

16. Fe(II):oxygen oxidoreductase, EC 1.16.3.1
   2 H2O + 4 fe3 -> O2 + 4 H+ + 4 Fe2+  (cytosol)

Genes: 1273133_._3_._peg_._1511, 1273133_._3_._peg_._911